Cardiolipin Biosynthesis CL(8:0/i-16:0/i-17:0/i-19:0) (SMP0567242)

Organism: Bos taurus
Category: Metabolite Pathway / Metabolic
Propagated by homology from SMP0438299

Reactions among these elements:
1. Dihydroxyacetone phosphate + NADH => Glycerol 3-phosphate + NAD; enzyme: Glycerol-3-phosphate dehydrogenase [NAD(+)], cytoplasmic (GPD1)
2. Octanoyl-CoA + Glycerol 3-phosphate => Coenzyme A + LysoPA(8:0/0:0); enzyme: Glycerol-3-phosphate acyltransferase (GNPAT)
3. LysoPA(8:0/0:0) + Isohexadecanoyl-CoA => Coenzyme A + PA(8:0/i-16:0); enzyme: 1-Acyl-sn-glycerol-3-phosphate acyltransferase epsilon

Proteins:
Glycerol-3-phosphate dehydrogenase [NAD(+)], cytoplasmic (GPD1, Q5EA88); Glycerol-3-phosphate dehydrogenase [NAD(+)], cytoplasmic (GPD1, Q2HJE6); Phosphatidate cytidylyltransferase 2 (CDS2, A0JNC1); CDP-diacylglycerol--glycerol-3-phosphate 3-phosphatidyltransferase, mitochondrial (PGS1, Q2KJ28); Glycerol-3-phosphate acyltransferase; 1-Acyl-sn-glycerol-3-phosphate acyltransferase epsilon; Phosphatidylglycerophosphatase and protein-tyrosine phosphatase 1; Cardiolipin synthase

Genes in the diagram:
GPAM, AGPAT4, PTPMT1, CRLS1

Metabolites:
CDP-DG(i-17:0/i-19:0); Coenzyme A; Cytidine monophosphate; Cytidine triphosphate; Dihydroxyacetone phosphate; Glycerol 3-phosphate; Hydrogen Ion; Isohexadecanoyl-CoA; LysoPA(8:0/0:0); NAD; NADH; Octanoyl-CoA; PA(8:0/i-16:0); PG(16:0/16:0); Phosphate; Pyrophosphate; Water

Summary:
Cardiolipin (CL) is an important component of the inner mitochondrial membrane where it constitutes about 20% of the total lipid composition. It is essential for the optimal function of numerous enzymes that are involved in mitochondrial energy metabolism (Wikipedia). Cardiolipin biosynthesis occurs mainly in the mitochondria, but there also exists an alternative synthesis route for CDP-diacylglycerol that takes place in the endoplasmic reticulum. This second route may supplement this pathway. All membrane-localized enzymes are coloured dark green in the image. First, dihydroxyacetone phosphate (or glycerone phosphate) from glycolysis is used by the cytosolic enzyme glycerol-3-phosphate dehydrogenase [NAD(+)] to synthesize sn-glycerol 3-phosphate. Second, the mitochondrial outer membrane enzyme glycerol-3-phosphate acyltransferase esterifies an acyl-group to the sn-1 position of sn-glycerol 3-phosphate to form 1-acyl-sn-glycerol 3-phosphate (lysophosphatidic acid or LPA). Third, the enzyme 1-acyl-sn-glycerol-3-phosphate acyltransferase converts LPA into phosphatidic acid (PA or 1,2-diacyl-sn-glycerol 3-phosphate) by esterifying an acyl-group to the sn-2 position of the glycerol backbone. PA is then transferred to the inner mitochondrial membrane to continue cardiolipin synthesis. Fourth, magnesium-dependent phosphatidate cytidylyltransferase catalyzes the conversion of PA into CDP-diacylglycerol. Fifth, CDP-diacylglycerol--glycerol-3-phosphate 3-phosphatidyltransferase synthesizes phosphatidylglycerophosphate (PGP). Sixth, phosphatidylglycerophosphatase and protein-tyrosine phosphatase dephosphorylates PGP to form phosphatidylglycerol (PG). Last, cardiolipin synthase catalyzes the synthesis of cardiolipin by transferring a phosphatidyl group from a second CDP-diacylglycerol to PG. It requires a divalent metal cation cofactor.

References:
PMID 16305752, PMID 16276094, PMID 19393038